The Consensus Genome-Scale Metabolic Model of Yeast (hongzhonglu/digital_cell_course): Valine, leucine and isoleucine metabolism
Organism: Saccharomyces cerevisiae S288C
20 reactions and 11 genes.

reaction | equation | compartment | EC | gene rule | PMID
r_0016: 2-aceto-2-hydroxybutanoate synthase | 2-oxobutanoate + H+ + pyruvate => (S)-2-acetyl-2-hydroxybutanoate + carbon dioxide | mitochondrion | 2.2.1.6 | (ILV6 [YCL009C] and ILV2 [YMR108W]) or ILV2 [YMR108W] | 8972574
r_0669: ketol-acid reductoisomerase (2-aceto-2-hydroxybutanoate) | (S)-2-acetyl-2-hydroxybutanoate + H+ + NADPH => (2R,3R)-2,3-dihydroxy-3-methylpentanoate + NADP(+) | mitochondrion | 1.1.1.86 | ILV5 [YLR355C] | 3027658
r_0353: dihydroxy-acid dehydratase (2,3-dihydroxy-3-methylpentanoate) | (2R,3R)-2,3-dihydroxy-3-methylpentanoate => (S)-3-methyl-2-oxopentanoate + H2O | mitochondrion | 4.2.1.9 | ILV3 [YJR016C] | 14576278
r_0664: isoleucine transaminase | 2-oxoglutarate + L-isoleucine <=> (S)-3-methyl-2-oxopentanoate + L-glutamate | mitochondrion | 2.6.1.42 | BAT1 [YHR208W] | 8798704
r_0700: leucine transaminase | 2-oxoglutarate + L-leucine <=> 4-methyl-2-oxopentanoate + L-glutamate | mitochondrion | 2.6.1.42 | BAT1 [YHR208W] | 8798704
r_1088: valine transaminase, mitochondiral | 2-oxoglutarate + L-valine <=> 3-methyl-2-oxobutanoate + L-glutamate | mitochondrion | 2.6.1.42 | BAT1 [YHR208W] | 9748245
r_0025: 2-isopropylmalate synthase | 3-methyl-2-oxobutanoate + acetyl-CoA + H2O => 2-isopropylmalate + coenzyme A + H+ | mitochondrion | 2.3.3.13 | LEU4 [YNL104C] | 6090272
r_0024: 2-isopropylmalate synthase | 3-methyl-2-oxobutanoate + acetyl-CoA + H2O => 2-isopropylmalate + coenzyme A + H+ | cytoplasm | 2.3.3.13 | LEU4 [YNL104C] or LEU9 [YOR108W] | 6090272
r_0023: 2-isopropylmalate hydratase | 2-isopropylmaleic acid + H2O <=> 2-isopropylmalate | cytoplasm | 4.2.1.33 | LEU1 [YGL009C] | 3071717
r_0030: 2-oxo-4-methyl-3-carboxypentanoate decarboxylation | (2S)-2-isopropyl-3-oxosuccinate + H+ => 4-methyl-2-oxopentanoate + carbon dioxide | mitochondrion | 2.6.1.42 | - | -
r_0060: 3-isopropylmalate dehydratase | (2R,3S)-3-isopropylmalate <=> 2-isopropylmaleic acid + H2O | cytoplasm | 4.2.1.33 | LEU1 [YGL009C] | 3071717
r_0061: 3-isopropylmalate dehydrogenase | (2R,3S)-3-isopropylmalate + NAD => (2S)-2-isopropyl-3-oxosuccinate + H+ + NADH | cytoplasm | 1.1.1.85 | LEU2 [YCL018W] | 6297759
r_0029: 2-oxo-4-methyl-3-carboxypentanoate decarboxylation | (2S)-2-isopropyl-3-oxosuccinate + H+ => 4-methyl-2-oxopentanoate + carbon dioxide | cytoplasm | 2.6.1.42 | - | -
r_0699: leucine transaminase | 2-oxoglutarate + L-leucine <=> 4-methyl-2-oxopentanoate + L-glutamate | cytoplasm | 2.6.1.42 | BAT2 [YJR148W] | 9748245
r_0663: isoleucine transaminase | 2-oxoglutarate + L-isoleucine <=> (S)-3-methyl-2-oxopentanoate + L-glutamate | cytoplasm | 2.6.1.42 | BAT2 [YJR148W] | 8798704
r_0097: acetolactate synthase | H+ + 2 pyruvate => 2-acetyllactic acid + carbon dioxide | mitochondrion | 2.2.1.6 | (ILV6 [YCL009C] and ILV2 [YMR108W]) or ILV2 [YMR108W] | 8972574
r_0096: acetohydroxy acid isomeroreductase | 2-acetyllactic acid + H+ + NADPH => (R)-2,3-dihydroxy-3-methylbutanoate + NADP(+) | mitochondrion | 1.1.1.86 | ILV5 [YLR355C] | 8972574
r_0352: dihydroxy-acid dehydratase (2,3-dihydroxy-3-methylbutanoate) | (R)-2,3-dihydroxy-3-methylbutanoate => 3-methyl-2-oxobutanoate + H2O | mitochondrion | 4.2.1.9 | ILV3 [YJR016C] | 14576278
r_4298: (S)-Methylmalonate semialdehyde:NAD+ oxidoreductase | H2O + NAD + (S)-Methylmalonate semialdehyde <=> 2 H+ + NADH + Methylmalonate | cytoplasm | 1.2.1.3 | HFD1 [YMR110C] | -
r_4581: (2R,3S)-3-methylmalate:NAD+ oxidoreductase | NAD + (2R,3S)-3-methylmalate => 2-oxobutanoate + carbon dioxide + NADH | cytoplasm | 1.1.1.-, 1.1.1.85 | - | -